AGORA2 Streptococcus sanguinis SK150: Tetrahydrobiopterin metabolism
Organism: Streptococcus sanguinis SK150
3 reactions and 2 genes.

- 6,7-dihydrobiopterin + proton + Nicotinamide adenine dinucleotide - reduced -> Nicotinamide adenine dinucleotide + 5,6,7,8-tetrahydrobiopterin in the cytosol. 6, 7-Dihydropteridine Reductase (EC 1.5.1.34), encoded by HMPREF9383_RS05300. MetaNetX MNXR97436.
- GTP + Water -> 7,8-dihydroneopterin 3-triphosphate(4-) + Formate + proton in the cytosol. GTP Cyclohydrolase I (EC 3.5.4.16), encoded by 888811.3.2212_1.peg. Rhea 17476; KEGG R00424; MetaNetX MNXR100453.
- 6,7-dihydrobiopterin + proton + Nicotinamide adenine dinucleotide phosphate - reduced -> Nicotinamide adenine dinucleotide phosphate + 5,6,7,8-tetrahydrobiopterin in the cytosol. NADPH:6, 7-Dihydropteridine Oxidoreductase Ec:1.5.1.34, encoded by HMPREF9383_RS05300. MetaNetX MNXR105334.